TRANSPORT, MITOCHONDRIAL in an organism or community that the file does not name
Subsystem of Reduced_model_CF_WT_P2_Bio142 (LewisLabUCSD/iCHO3K), a genome-scale metabolic model of an organism or community that the file does not name. It holds 207 reactions and 60 genes.

- H+ [cytosol] + 3-methyl-2-oxobutanoate [cytosol] ⇌ H+ [mitochondrion] + 3-methyl-2-oxobutanoate [mitochondrion]. 3-methyl-2-oxobutanoate mitochondrial transport via proton symport, no gene assigned.
- H+ [cytosol] + (s)-3-methyl-2-oxopentanoate [cytosol] ⇌ H+ [mitochondrion] + (s)-3-methyl-2-oxopentanoate [mitochondrion]. 3-Methyl-2-oxopentanoate mitochondrial transport via proton symport, no gene assigned.
- H+ [cytosol] + 5,8,11,14,17-eicosapentenoic acid [mitochondrion] → H+ [mitochondrion] + 5,8,11,14,17-eicosapentenoic acid [cytosol]. Transport of 5, 8, 11, 14, 17-Eicosapentenoic Acid, Mitochondrial, encoded by Ucp1.
- H+ [cytosol] + acetoacetate [cytosol] ⇌ H+ [mitochondrion] + acetoacetate [mitochondrion]. Acetoacetate mitochondrial transport via H+ symport, encoded by Slc16a1.
- H+ [cytosol] + Acetone [cytosol] ⇌ H+ [mitochondrion] + Acetone [mitochondrion]. acetone mitochondrial transport via proton symport, encoded by Slc16a1.
- o acetylcarnitine c9h17no4 [cytosol] → o acetylcarnitine c9h17no4 [mitochondrion]. O-acetylcarnintine transport into mitochondria via diffusion, encoded by Slc25a20.
- o acetylcarnitine c9h17no4 [cytosol] + l-carnitine [mitochondrion] ⇌ o acetylcarnitine c9h17no4 [mitochondrion] + l-carnitine [cytosol]. Mitochondrial Carrier (Mc) Tcdb:2.A.29.8.3, encoded by Slc25a20.
- l-carnitine [cytosol] + Lauroylcarnitine [mitochondrion] ⇌ l-carnitine [mitochondrion] + Lauroylcarnitine [cytosol]. HMR 2603, encoded by Slc25a20.
- l-carnitine [mitochondrion] → l-carnitine [cytosol]. L-carnitine transport out of mitochondria via diffusion, encoded by Slc25a20.
- l-carnitine [cytosol] + tridecanoylcarnitine [mitochondrion] ⇌ l-carnitine [mitochondrion] + tridecanoylcarnitine [cytosol]. HMR_2606, encoded by Slc25a20.
- CoA + Lauroylcarnitine ⇌ l-carnitine + dodecanoyl-coa (n-c12:0coa) in the mitochondrion. Carnitine O-Acetyltransferase, encoded by Crat or Cpt2.
- CoA + tridecanoylcarnitine ⇌ l-carnitine + tridecanoyl coenzyme a in the mitochondrion. Carnitine O-Acetyltransferase, encoded by Crat or Cpt2.
- l-carnitine [cytosol] + tetradecanoylcarnitine [mitochondrion] ⇌ l-carnitine [mitochondrion] + tetradecanoylcarnitine [cytosol]. HMR 2609, encoded by Slc25a20.
- 2 H+ + l-carnitine + 9e-tetradecenoyl coenzyme a ⇌ CoA + tetradecanoylcarnitine in the mitochondrion. Carnitine O-Acetyltransferase, encoded by Crat or Cpt2.
- l-carnitine [cytosol] + tetradecenoylcarnitine(7) [mitochondrion] ⇌ l-carnitine [mitochondrion] + tetradecenoylcarnitine(7) [cytosol]. HMR_2616, encoded by Slc25a20.
- l-carnitine + cis-7-tetradecenoyl-CoA ⇌ CoA + tetradecenoylcarnitine(7) in the mitochondrion. Carnitine O-Acetyltransferase, encoded by Crat or Cpt2.
- l-carnitine [cytosol] + tetradecenoylcarnitine(9) [mitochondrion] ⇌ l-carnitine [mitochondrion] + tetradecenoylcarnitine(9) [cytosol]. HMR 2621, encoded by Slc25a20.
- l-carnitine + (5Z)-tetradecenoyl-CoA(4-) ⇌ CoA + tetradecenoylcarnitine(9) in the mitochondrion. Carnitine O-Acetyltransferase, encoded by Crat or Cpt2.
- l-carnitine [cytosol] + pendtadenoyl carnitine [mitochondrion] ⇌ l-carnitine [mitochondrion] + pendtadenoyl carnitine [cytosol]. HMR 2624, encoded by Slc25a20.
- l-carnitine [cytosol] + trans-hexadec-2-enoyl carnitine [mitochondrion] ⇌ l-carnitine [mitochondrion] + trans-hexadec-2-enoyl carnitine [cytosol]. HMR 2634, encoded by Slc25a20.
- l-carnitine + 7z-hexadecenoyl coenzyme a ⇌ CoA + trans-hexadec-2-enoyl carnitine in the mitochondrion. Carnitine O-Acetyltransferase, encoded by Crat or Cpt2.
- l-carnitine [cytosol] + heptadecanoyl carnitine [mitochondrion] ⇌ l-carnitine [mitochondrion] + heptadecanoyl carnitine [cytosol]. HMR 2644, encoded by Slc25a20.
- l-carnitine [cytosol] + stearoylcarnitine [mitochondrion] ⇌ l-carnitine [mitochondrion] + stearoylcarnitine [cytosol]. HMR_2655, encoded by Slc25a20.
- l-carnitine + 13z-octadecenoyl coenzyme a ⇌ CoA + octadecenoyl carnitine in the mitochondrion. Carnitine O-Acetyltransferase, encoded by Crat or Cpt2.
- l-carnitine [mitochondrion] + octadecenoyl carnitine [cytosol] ⇌ l-carnitine [cytosol] + octadecenoyl carnitine [mitochondrion]. Mitochondrial Carrier (Mc) Tcdb:2.A.29.8.3, encoded by Slc25a20.
- l-carnitine [cytosol] + Vaccenyl carnitine [mitochondrion] ⇌ l-carnitine [mitochondrion] + Vaccenyl carnitine [cytosol]. HMR 2661, encoded by Slc25a20.
- CoA + Vaccenyl carnitine ⇌ l-carnitine + cis-vaccenoyl CoA in the mitochondrion. Carnitine O-Acetyltransferase, encoded by Crat or Cpt2.
- l-carnitine [mitochondrion] + elaidic carnitine [cytosol] ⇌ l-carnitine [cytosol] + elaidic carnitine [mitochondrion]. HMR 2667, encoded by Slc25a20.
- l-carnitine [cytosol] + octadecenoylcarnitine(11) [mitochondrion] ⇌ l-carnitine [mitochondrion] + octadecenoylcarnitine(11) [cytosol]. HMR 2670, encoded by Slc25a20.
- l-carnitine + 9e-octadecenoic acid ⇌ CoA + elaidic carnitine in the mitochondrion. Carnitine O-Acetyltransferase, encoded by Crat or Cpt2.
- l-carnitine + (7Z)-octadecenoyl-CoA ⇌ CoA + octadecenoylcarnitine(11) in the mitochondrion. Carnitine O-Acetyltransferase, encoded by Crat or Cpt2.
- l-carnitine [mitochondrion] + linoelaidyl carnitine [cytosol] ⇌ l-carnitine [cytosol] + linoelaidyl carnitine [mitochondrion]. HMR 2673, encoded by Slc25a20.
- l-carnitine [cytosol] + nonadecanoylcarnitine [mitochondrion] ⇌ l-carnitine [mitochondrion] + nonadecanoylcarnitine [cytosol]. HMR 2676, encoded by Slc25a20.
- CoA + nonadecanoylcarnitine ⇌ l-carnitine + nonadecanoyl coenzyme a in the mitochondrion. Carnitine O-Acetyltransferase, encoded by Crat or Cpt2.
- l-carnitine [cytosol] + arachidyl carnitine [mitochondrion] ⇌ l-carnitine [mitochondrion] + arachidyl carnitine [cytosol]. HMR 2679, encoded by Slc25a20.
- l-carnitine [cytosol] + eicosenoylcarnitine(7) [mitochondrion] ⇌ l-carnitine [mitochondrion] + eicosenoylcarnitine(7) [cytosol]. HMR 2682, encoded by Slc25a20.
- l-carnitine + 13z-eicosenoyl coenzyme a ⇌ CoA + eicosenoylcarnitine(7) in the mitochondrion. Carnitine O-Acetyltransferase, encoded by Crat or Cpt2.
- l-carnitine [cytosol] + eicosenoylcarnitine(9) [mitochondrion] ⇌ l-carnitine [mitochondrion] + eicosenoylcarnitine(9) [cytosol]. HMR 2685, encoded by Slc25a20.
- l-carnitine + 11z-eicosenoyl coenzyme a ⇌ CoA + eicosenoylcarnitine(9) in the mitochondrion. Carnitine O-Acetyltransferase, encoded by Crat or Cpt2.
- l-carnitine [cytosol] + eicosenoylcarnitine(11) [mitochondrion] ⇌ l-carnitine [mitochondrion] + eicosenoylcarnitine(11) [cytosol]. HMR 2688, encoded by Slc25a20.
- l-carnitine + 9z-eicosenoyl coenzyme a ⇌ CoA + eicosenoylcarnitine(11) in the mitochondrion. Carnitine O-Acetyltransferase, encoded by Crat or Cpt2.
- l-carnitine [mitochondrion] + 8z,11z-eicosadienoylcarnitine [cytosol] ⇌ l-carnitine [cytosol] + 8z,11z-eicosadienoylcarnitine [mitochondrion]. HMR 2691, encoded by Slc25a20.
- l-carnitine + 8z,11z-eicosadienoyl coenzyme a ⇌ CoA + 8z,11z-eicosadienoylcarnitine in the mitochondrion. Carnitine O-Acetyltransferase, encoded by Crat or Cpt2.
- l-carnitine [mitochondrion] + 5z,8z,11z-eicosatrienoylcarnitine [cytosol] ⇌ l-carnitine [cytosol] + 5z,8z,11z-eicosatrienoylcarnitine [mitochondrion]. HMR 2695, encoded by Slc25a20.
- l-carnitine + 5z,8z,11z-eicosatrienoyl coenzyme a ⇌ CoA + 5z,8z,11z-eicosatrienoylcarnitine in the mitochondrion. Carnitine O-Acetyltransferase, encoded by Crat or Cpt2.
- l-carnitine [cytosol] + heneicosanoylcarnitine [mitochondrion] ⇌ l-carnitine [mitochondrion] + heneicosanoylcarnitine [cytosol]. HMR 2700, encoded by Slc25a20.
- CoA + heneicosanoylcarnitine ⇌ l-carnitine + heneicosanoyl coenzyme a in the mitochondrion. Carnitine O-Acetyltransferase, encoded by Crat or Cpt2.
- l-carnitine [cytosol] + docosanoylcarnitine [mitochondrion] ⇌ l-carnitine [mitochondrion] + docosanoylcarnitine [cytosol]. HMR 2703, encoded by Slc25a20.
- CoA + docosanoylcarnitine ⇌ l-carnitine + docosanoyl coenzyme a in the mitochondrion. Carnitine O-Acetyltransferase, encoded by Crat or Cpt2.
- l-carnitine [cytosol] + docosenoylcarnitine [mitochondrion] ⇌ l-carnitine [mitochondrion] + docosenoylcarnitine [cytosol]. HMR 2706, encoded by Slc25a20.
- l-carnitine + Docosenoyl-CoA ⇌ CoA + docosenoylcarnitine in the mitochondrion. Carnitine O-Acetyltransferase, encoded by Crat or Cpt2.
- l-carnitine [cytosol] + docosenoylcarnitine(11) [mitochondrion] ⇌ l-carnitine [mitochondrion] + docosenoylcarnitine(11) [cytosol]. HMR 2709, encoded by Slc25a20.
- l-carnitine + 11z-docosenoyl coenzyme a ⇌ CoA + docosenoylcarnitine(11) in the mitochondrion. Carnitine O-Acetyltransferase, encoded by Crat or Cpt2.
- l-carnitine [cytosol] + octadecatrienoylcarnitine [mitochondrion] ⇌ l-carnitine [mitochondrion] + octadecatrienoylcarnitine [cytosol]. HMR 2712, encoded by Slc25a20.
- CoA + octadecatrienoylcarnitine ⇌ l-carnitine + (9Z,12Z,15Z-Octadecatrienoyl) coenzyme A in the mitochondrion. Carnitine O-Acetyltransferase, encoded by Crat or Cpt2.
- l-carnitine [mitochondrion] + stearidonyl carnitine [cytosol] ⇌ l-carnitine [cytosol] + stearidonyl carnitine [mitochondrion]. HMR 2715, encoded by Slc25a20.
- l-carnitine [mitochondrion] + eicosatetranoyl carnitine [cytosol] ⇌ l-carnitine [cytosol] + eicosatetranoyl carnitine [mitochondrion]. HMR 2718, encoded by Slc25a20.
- l-carnitine [mitochondrion] + O-timnodonyl-L-carnitine [cytosol] ⇌ l-carnitine [cytosol] + O-timnodonyl-L-carnitine [mitochondrion]. HMR 2722, encoded by Slc25a20.
- l-carnitine [mitochondrion] + clupanodonyl carnitine [cytosol] ⇌ l-carnitine [cytosol] + clupanodonyl carnitine [mitochondrion]. HMR 2727, encoded by Slc25a20.
- l-carnitine [cytosol] + cervonyl carnitine [mitochondrion] ⇌ l-carnitine [mitochondrion] + cervonyl carnitine [cytosol]. HMR 2731, encoded by Slc25a20.
- l-carnitine [mitochondrion] + 11z,14z,17z-eicosatrienoylcarnitine [cytosol] ⇌ l-carnitine [cytosol] + 11z,14z,17z-eicosatrienoylcarnitine [mitochondrion]. HMR 2734, encoded by Slc25a20.
- l-carnitine + 11z,14z,17z-eicosatrienoyl coenzyme a ⇌ CoA + 11z,14z,17z-eicosatrienoylcarnitine in the mitochondrion. Carnitine O-Acetyltransferase, encoded by Crat or Cpt2.
- l-carnitine [mitochondrion] + 13z,16z,19z-docosatrienoylcarnitine [cytosol] ⇌ l-carnitine [cytosol] + 13z,16z,19z-docosatrienoylcarnitine [mitochondrion]. HMR 2737, encoded by Slc25a20.
- l-carnitine + 13z,16z,19z-docosatrienoyl coenzyme a ⇌ CoA + 13z,16z,19z-docosatrienoylcarnitine in the mitochondrion. Carnitine O-Acetyltransferase, encoded by Crat or Cpt2.
- l-carnitine [mitochondrion] + 10z,13z,16z,19z-docosatetraenoylcarnitine [cytosol] ⇌ l-carnitine [cytosol] + 10z,13z,16z,19z-docosatetraenoylcarnitine [mitochondrion]. HMR 2740, encoded by Slc25a20.
- l-carnitine + 10z,13z,16z,19z-docosatetraenoyl coenzyme a ⇌ CoA + 10z,13z,16z,19z-docosatetraenoylcarnitine in the mitochondrion. Carnitine O-Acetyltransferase, encoded by Crat or Cpt2.
- l-carnitine [cytosol] + linoleyl carnitine [mitochondrion] ⇌ l-carnitine [mitochondrion] + linoleyl carnitine [cytosol]. HMR_2744, encoded by Slc25a20.
- l-carnitine [cytosol] + gamma-linolenyl carnitine [mitochondrion] ⇌ l-carnitine [mitochondrion] + gamma-linolenyl carnitine [cytosol]. HMR_2748, encoded by Slc25a20.
- l-carnitine [cytosol] + O-dihomo-gamma-linolenyl-L-carnitine [mitochondrion] ⇌ l-carnitine [mitochondrion] + O-dihomo-gamma-linolenyl-L-carnitine [cytosol]. HMR 2753, encoded by Slc25a20.
- l-carnitine [cytosol] + c20:4 carnitine [mitochondrion] ⇌ l-carnitine [mitochondrion] + c20:4 carnitine [cytosol]. HMR 2757, encoded by Slc25a20.
- l-carnitine [cytosol] + Docosa-4,7,10,13,16-pentaenoyl carnitine [mitochondrion] ⇌ l-carnitine [mitochondrion] + Docosa-4,7,10,13,16-pentaenoyl carnitine [cytosol]. HMR 2760, encoded by Slc25a20.
- l-carnitine [mitochondrion] + 10z,13z,16z-docosatrienoylcarnitine [cytosol] ⇌ l-carnitine [cytosol] + 10z,13z,16z-docosatrienoylcarnitine [mitochondrion]. HMR 2775, encoded by Slc25a20.
- l-carnitine + 10z,13z,16z-docosatrienoyl coenzyme a ⇌ CoA + 10z,13z,16z-docosatrienoylcarnitine in the mitochondrion. Carnitine O-Acetyltransferase, encoded by Crat or Cpt2.
- l-carnitine [mitochondrion] + octanoyl carnitine [cytosol] ⇌ l-carnitine [cytosol] + octanoyl carnitine [mitochondrion]. Mitochondrial Carrier (Mc) Tcdb:2.A.29.8.3, encoded by Slc25a20.
- l-carnitine [mitochondrion] + L-Palmitoylcarnitine [cytosol] ⇌ l-carnitine [cytosol] + L-Palmitoylcarnitine [mitochondrion]. Mitochondrial Carrier (Mc) Tcdb:2.A.29.8.3, encoded by Slc25a20.
- l-carnitine [mitochondrion] + propionyl-carnitine [cytosol] ⇌ l-carnitine [cytosol] + propionyl-carnitine [mitochondrion]. Mitochondrial Carrier (Mc) Tcdb:2.A.29.8.3, encoded by Slc25a20.
- butyryl carnitine [cytosol] + l-carnitine [mitochondrion] ⇌ l-carnitine [cytosol] + butyryl carnitine [mitochondrion]. Mitochondrial Carrier (Mc) Tcdb:2.A.29.8.3, encoded by Slc25a20.
- H+ [cytosol] + acetate [cytosol] ⇌ H+ [mitochondrion] + acetate [mitochondrion]. acetate mitochondrial transport via proton symport, encoded by Slc16a1.
- adenosine [cytosol] ⇌ adenosine [mitochondrion]. adenosine facilated transport in mitochondria, encoded by LOC100754792.
- s-adenosyl-l-methionine [cytosol] + s-adenosyl-l-homocysteine [mitochondrion] ⇌ s-adenosyl-l-homocysteine [cytosol] + s-adenosyl-l-methionine [mitochondrion]. S-Adenosyl-L-methionine reversible transport, mitochondrial, encoded by Slc25a26.
- l-asparagine [cytosol] → l-asparagine [mitochondrion]. L-asparagine transport, mitochondrial, no gene assigned.
- adp c10h12n5o10p2 [cytosol] + atp c10h12n5o13p3 [mitochondrion] → atp c10h12n5o13p3 [cytosol] + adp c10h12n5o10p2 [mitochondrion]. ADP/ATP transporter, mitochondrial (EC 2.7.4.6), encoded by Slc25a31 or Slc25a5 or Slc25a4 or Slc25a42 or LOC100761654.
- H+ [cytosol] + (r)-3-hydroxybutanoate [cytosol] ⇌ H+ [mitochondrion] + (r)-3-hydroxybutanoate [mitochondrion]. (R)-3-Hydroxybutanoate mitochondrial transport via H+ symport, no gene assigned.
- chsterol c [endoplasmic reticulum] ⇌ chsterol c [mitochondrion]. cholesterol intracellular transport, encoded by Stard3.
- ctp c9h12n3o14p3 [cytosol] ⇌ ctp c9h12n3o14p3 [mitochondrion]. CTP diffusion in mitochondrion, encoded by Slc25a36.
- cytidine [cytosol] ⇌ cytidine [mitochondrion]. cytidine facilated transport in mitochondria, encoded by LOC100754792.
- Diacylglycerol [cytosol] → Diacylglycerol [mitochondrion]. diacylglycerol mitochondrion transport, encoded by LOC100765800 or LOC100766093.
- deoxycytidine [cytosol] ⇌ deoxycytidine [mitochondrion]. deoxycytidine facilated transport in mitochondria, encoded by LOC100754792.
- all trans decaprenyl diphosphate [cytosol] ⇌ all trans decaprenyl diphosphate [mitochondrion]. lipid, flip-flop intracellular transport, no gene assigned.
- H+ [cytosol] + (r)-lactate [cytosol] ⇌ H+ [mitochondrion] + (r)-lactate [mitochondrion]. D-lactate transport, mitochondrial, encoded by Slc16a1.
- dadp c10h12n5o9p2 [cytosol] + dcdp c9h12n3o10p2 [mitochondrion] ⇌ dadp c10h12n5o9p2 [mitochondrion] + dcdp c9h12n3o10p2 [cytosol]. dADP transport via dCDP antiport, encoded by Slc25a19.
- dcdp c9h12n3o10p2 [mitochondrion] + dtdp c10h13n2o11p2 [cytosol] ⇌ dcdp c9h12n3o10p2 [cytosol] + dtdp c10h13n2o11p2 [mitochondrion]. dTDP transport via dCDP antiport, encoded by Slc25a19.
- H+ [cytosol] + iron (fe2+) [cytosol] → H+ [mitochondrion] + iron (fe2+) [mitochondrion]. iron (II) transport, encoded by Slc25a37 or Slc25a28.
- fumarate [cytosol] + sulfite [mitochondrion] ⇌ sulfite [cytosol] + fumarate [mitochondrion]. Fumarate:sulfite antiport, mitochondrial, encoded by Slc25a10.
- fumarate [cytosol] + sulfate [mitochondrion] ⇌ sulfate [cytosol] + fumarate [mitochondrion]. Fumarate:sulfate antiport, mitochondrial, encoded by Slc25a10.
- fumarate [cytosol] + phosphate [mitochondrion] ⇌ phosphate [cytosol] + fumarate [mitochondrion]. fumarate transport, mitochondrial, encoded by Slc25a10.
- fumarate [cytosol] + thiosulfate [mitochondrion] ⇌ fumarate [mitochondrion] + thiosulfate [cytosol]. Fumarate:thiosulfate antiport, mitochondrial, encoded by Slc25a10.
- fumarate [cytosol] + succinate [mitochondrion] ⇌ succinate [cytosol] + fumarate [mitochondrion]. Dicarboxylate/tricarboxylate carrier (fum:succ), mitochondrial, encoded by Slc25a10.
- fumarate [cytosol] + (s)-malate(2-) [mitochondrion] ⇌ (s)-malate(2-) [cytosol] + fumarate [mitochondrion]. Dicarboxylate/tricarboxylate carrier (fum:mal-L), mitochondrial, encoded by Slc25a10.
- 2-oxoglutarate [mitochondrion] + (s)-malate(2-) [cytosol] ⇌ 2-oxoglutarate [cytosol] + (s)-malate(2-) [mitochondrion]. alpha-ketoglutarate/malate transporter, encoded by Slc25a11 or Slc25a10.
- 2-oxoglutarate [cytosol] + cis-aconitate [mitochondrion] ⇌ 2-oxoglutarate [mitochondrion] + cis-aconitate [cytosol]. Mitochondrial Carrier (MC) TCDB:2.A.29.7.2, encoded by Slc25a1.
- cis-aconitate [cytosol] + citrate [mitochondrion] ⇌ citrate [cytosol] + cis-aconitate [mitochondrion]. Mitochondrial Carrier (MC) TCDB:2.A.29.7.2, encoded by Slc25a1.
- cis-aconitate [cytosol] + isocitrate [mitochondrion] ⇌ cis-aconitate [mitochondrion] + isocitrate [cytosol]. Mitochondrial Carrier (MC) TCDB:2.A.29.7.2, encoded by Slc25a1.
- cis-aconitate [mitochondrion] + (s)-malate(2-) [cytosol] ⇌ cis-aconitate [cytosol] + (s)-malate(2-) [mitochondrion]. Mitochondrial Carrier (MC) TCDB:2.A.29.7.2, encoded by Slc25a1.
- cis-aconitate [mitochondrion] + oxalate [cytosol] ⇌ cis-aconitate [cytosol] + oxalate [mitochondrion]. Mitochondrial Carrier (MC) TCDB:2.A.29.7.2, encoded by Slc25a1.
- cis-aconitate [mitochondrion] + phosphoenolpyruvate [cytosol] ⇌ cis-aconitate [cytosol] + phosphoenolpyruvate [mitochondrion]. Mitochondrial Carrier (MC) TCDB:2.A.29.7.2, encoded by Slc25a1.
- succinate [cytosol] + cis-aconitate [mitochondrion] ⇌ succinate [mitochondrion] + cis-aconitate [cytosol]. Mitochondrial Carrier (MC) TCDB:2.A.29.7.2, encoded by Slc25a1.
- succinate [cytosol] + phosphate [mitochondrion] ⇌ phosphate [cytosol] + succinate [mitochondrion]. succinate transport, mitochondrial, encoded by Slc25a10.
- 2-oxoglutarate [cytosol] + succinate [mitochondrion] ⇌ 2-oxoglutarate [mitochondrion] + succinate [cytosol]. Dicarboxylate/tricarboxylate carrier (akg:succ), mitochondrial, encoded by Slc25a10.
- 2-oxoglutarate [cytosol] + citrate [mitochondrion] ⇌ 2-oxoglutarate [mitochondrion] + citrate [cytosol]. Mitochondrial Carrier (MC) TCDB:2.A.29.7.2, encoded by Slc25a1.
- 2-oxoglutarate [cytosol] + cis-aconitate(3-); (1z)-prop-1-ene-1,2,3-tricarboxylat [mitochondrion] ⇌ 2-oxoglutarate [mitochondrion] + cis-aconitate(3-); (1z)-prop-1-ene-1,2,3-tricarboxylat [cytosol]. Mitochondrial Carrier (MC) TCDB:2.A.29.7.2, encoded by Slc25a1.
- citrate [mitochondrion] + cis-aconitate(3-); (1z)-prop-1-ene-1,2,3-tricarboxylat [cytosol] ⇌ citrate [cytosol] + cis-aconitate(3-); (1z)-prop-1-ene-1,2,3-tricarboxylat [mitochondrion]. Mitochondrial Carrier (MC) TCDB:2.A.29.7.2, encoded by Slc25a1.
- succinate [cytosol] + cis-aconitate(3-); (1z)-prop-1-ene-1,2,3-tricarboxylat [mitochondrion] ⇌ succinate [mitochondrion] + cis-aconitate(3-); (1z)-prop-1-ene-1,2,3-tricarboxylat [cytosol]. Mitochondrial Carrier (MC) TCDB:2.A.29.7.2, encoded by Slc25a1.
- (s)-malate(2-) [cytosol] + cis-aconitate(3-); (1z)-prop-1-ene-1,2,3-tricarboxylat [mitochondrion] ⇌ (s)-malate(2-) [mitochondrion] + cis-aconitate(3-); (1z)-prop-1-ene-1,2,3-tricarboxylat [cytosol]. Mitochondrial Carrier (MC) TCDB:2.A.29.7.2, encoded by Slc25a1.
- oxalate [cytosol] + cis-aconitate(3-); (1z)-prop-1-ene-1,2,3-tricarboxylat [mitochondrion] ⇌ oxalate [mitochondrion] + cis-aconitate(3-); (1z)-prop-1-ene-1,2,3-tricarboxylat [cytosol]. Mitochondrial Carrier (MC) TCDB:2.A.29.7.2, encoded by Slc25a1.
- H+ [cytosol] + 2-oxoglutarate [mitochondrion] + cis-aconitate(3-); (1z)-prop-1-ene-1,2,3-tricarboxylat [cytosol] → H+ [mitochondrion] + 2-oxoglutarate [cytosol] + cis-aconitate(3-); (1z)-prop-1-ene-1,2,3-tricarboxylat [mitochondrion]. Mitochondrial Carrier (MC) TCDB:2.A.29.7.2, encoded by Slc25a1.
- phosphoenolpyruvate [cytosol] + cis-aconitate(3-); (1z)-prop-1-ene-1,2,3-tricarboxylat [mitochondrion] ⇌ phosphoenolpyruvate [mitochondrion] + cis-aconitate(3-); (1z)-prop-1-ene-1,2,3-tricarboxylat [cytosol]. Mitochondrial Carrier (MC) TCDB:2.A.29.7.2, encoded by Slc25a1.
- H+ [cytosol] + succinate [mitochondrion] + cis-aconitate(3-); (1z)-prop-1-ene-1,2,3-tricarboxylat [cytosol] → H+ [mitochondrion] + succinate [cytosol] + cis-aconitate(3-); (1z)-prop-1-ene-1,2,3-tricarboxylat [mitochondrion]. Mitochondrial Carrier (MC) TCDB:2.A.29.7.2, encoded by Slc25a1.
- succinate [cytosol] + sulfate [mitochondrion] ⇌ succinate [mitochondrion] + sulfate [cytosol]. Mitochondrial Carrier (MC) TCDB:2.A.29.2.2, encoded by Slc25a10.
- sulfate [mitochondrion] + (s)-malate(2-) [cytosol] ⇌ sulfate [cytosol] + (s)-malate(2-) [mitochondrion]. Malate:sulfate antiport, mitochondrial, encoded by Slc25a10.
- citrate [cytosol] + (s)-malate(2-) [mitochondrion] ⇌ citrate [mitochondrion] + (s)-malate(2-) [cytosol]. citrate transport, mitochondrial, encoded by Slc25a1.
- citrate [cytosol] + phosphoenolpyruvate [mitochondrion] ⇌ citrate [mitochondrion] + phosphoenolpyruvate [cytosol]. citrate transport, mitochondrial, encoded by Slc25a1.
- succinate [mitochondrion] + citrate [cytosol] ⇌ succinate [cytosol] + citrate [mitochondrion]. Citrate/succinate carrier, mitochondrial, encoded by Slc25a1.
- citrate [cytosol] + isocitrate [mitochondrion] ⇌ citrate [mitochondrion] + isocitrate [cytosol]. Isocitrate/citrate carrier, mitochondrial, encoded by Slc25a1.
- citrate [mitochondrion] + oxalate [cytosol] ⇌ citrate [cytosol] + oxalate [mitochondrion]. Mitochondrial Carrier (MC) TCDB:2.A.29.7.2, encoded by Slc25a1.
- H+ [cytosol] + citrate [cytosol] + (s)-malate(2-) [mitochondrion] → H+ [mitochondrion] + citrate [mitochondrion] + (s)-malate(2-) [cytosol]. HMR 4964, encoded by Slc25a1.
- sulfite [mitochondrion] + (s)-malate(2-) [cytosol] ⇌ sulfite [cytosol] + (s)-malate(2-) [mitochondrion]. Malate:sulfite antiport, mitochondrial, encoded by Slc25a10.
- phosphate [mitochondrion] + (s)-malate(2-) [cytosol] ⇌ phosphate [cytosol] + (s)-malate(2-) [mitochondrion]. malate transport, mitochondrial, encoded by Slc25a10.
- thiosulfate [mitochondrion] + (s)-malate(2-) [cytosol] ⇌ (s)-malate(2-) [mitochondrion] + thiosulfate [cytosol]. Malate:thiosulfate antiport, mitochondrial, encoded by Slc25a10.
- isocitrate [mitochondrion] + (s)-malate(2-) [cytosol] ⇌ isocitrate [cytosol] + (s)-malate(2-) [mitochondrion]. Isocitrate/malate carrier, mitochondrial, encoded by Slc25a1.
- succinate [cytosol] + isocitrate [mitochondrion] ⇌ succinate [mitochondrion] + isocitrate [cytosol]. Mitochondrial Carrier (MC) TCDB:2.A.29.7.2, encoded by Slc25a1.
- isocitrate [mitochondrion] + oxalate [cytosol] ⇌ isocitrate [cytosol] + oxalate [mitochondrion]. Mitochondrial Carrier (MC) TCDB:2.A.29.7.2, encoded by Slc25a1.
- H+ [cytosol] + 2-oxoglutarate [mitochondrion] + isocitrate [cytosol] → H+ [mitochondrion] + 2-oxoglutarate [cytosol] + isocitrate [mitochondrion]. Mitochondrial Carrier (MC) TCDB:2.A.29.7.2, encoded by Slc25a1.
- 2-oxoglutarate [cytosol] + phosphate [mitochondrion] ⇌ 2-oxoglutarate [mitochondrion] + phosphate [cytosol]. Mitochondrial Carrier (MC) TCDB:2.A.29.2.7, encoded by Slc25a10.
- H+ [cytosol] + 2-oxoglutarate [mitochondrion] + citrate [cytosol] → H+ [mitochondrion] + 2-oxoglutarate [cytosol] + citrate [mitochondrion]. Mitochondrial Carrier (MC) TCDB:2.A.29.7.2, encoded by Slc25a1.
- isocitrate [mitochondrion] + phosphoenolpyruvate [cytosol] ⇌ isocitrate [cytosol] + phosphoenolpyruvate [mitochondrion]. Mitochondrial Carrier (MC) TCDB:2.A.29.7.2, encoded by Slc25a1.
- H+ [cytosol] + succinate [mitochondrion] + isocitrate [cytosol] → H+ [mitochondrion] + succinate [cytosol] + isocitrate [mitochondrion]. Mitochondrial Carrier (MC) TCDB:2.A.29.7.2, encoded by Slc25a1.
- succinate [cytosol] + sulfite [mitochondrion] ⇌ succinate [mitochondrion] + sulfite [cytosol]. Mitochondrial Carrier (MC) TCDB:2.A.29.2.2, encoded by Slc25a10.
- sulfite [mitochondrion] + malonate; propanedioate [cytosol] ⇌ sulfite [cytosol] + malonate; propanedioate [mitochondrion]. Sulfite/malonoate carrier, mitochondrial, encoded by Slc25a10.
- phosphate [mitochondrion] + malonate; propanedioate [cytosol] ⇌ phosphate [cytosol] + malonate; propanedioate [mitochondrion]. Pi/malonoate carrier, mitochondrial, encoded by Slc25a10.
- sulfate [mitochondrion] + malonate; propanedioate [cytosol] ⇌ sulfate [cytosol] + malonate; propanedioate [mitochondrion]. Sulfate/malonoate carrier, mitochondrial, encoded by Slc25a10.
- H+ [cytosol] + succinate [mitochondrion] + citrate [cytosol] → H+ [mitochondrion] + succinate [cytosol] + citrate [mitochondrion]. Mitochondrial Carrier (MC) TCDB:2.A.29.7.2, encoded by Slc25a1.
- H+ [cytosol] + isocitrate [cytosol] + (s)-malate(2-) [mitochondrion] → H+ [mitochondrion] + isocitrate [mitochondrion] + (s)-malate(2-) [cytosol]. Mitochondrial Carrier (MC) TCDB:2.A.29.7.2, encoded by Slc25a1.
- H+ [cytosol] + isocitrate [cytosol] + oxalate [mitochondrion] → H+ [mitochondrion] + isocitrate [mitochondrion] + oxalate [cytosol]. Mitochondrial Carrier (MC) TCDB:2.A.29.7.2, encoded by Slc25a1.
- phosphate [mitochondrion] + oxalate [cytosol] ⇌ phosphate [cytosol] + oxalate [mitochondrion]. Mitochondrial Carrier (MC) TCDB:2.A.29.2.7, encoded by Slc25a10.
- H+ [cytosol] + citrate [cytosol] + oxalate [mitochondrion] → H+ [mitochondrion] + citrate [mitochondrion] + oxalate [cytosol]. Mitochondrial Carrier (MC) TCDB:2.A.29.7.2, encoded by Slc25a1.
- H+ [cytosol] + oxalate [mitochondrion] + cis-aconitate(3-); (1z)-prop-1-ene-1,2,3-tricarboxylat [cytosol] → H+ [mitochondrion] + oxalate [cytosol] + cis-aconitate(3-); (1z)-prop-1-ene-1,2,3-tricarboxylat [mitochondrion]. Mitochondrial Carrier (MC) TCDB:2.A.29.7.2, encoded by Slc25a1.
- H+ [cytosol] + (s)-malate(2-) [mitochondrion] + cis-aconitate(3-); (1z)-prop-1-ene-1,2,3-tricarboxylat [cytosol] → H+ [mitochondrion] + (s)-malate(2-) [cytosol] + cis-aconitate(3-); (1z)-prop-1-ene-1,2,3-tricarboxylat [mitochondrion]. Mitochondrial Carrier (MC) TCDB:2.A.29.7.2, encoded by Slc25a1.
- glyoxylate [cytosol] ⇌ glyoxylate [mitochondrion]. glyoxylate transport, mitochondrial, no gene assigned.
- glycerol [cytosol] ⇌ glycerol [mitochondrion]. glycerol transport, no gene assigned.
- guanosine [cytosol] ⇌ guanosine [mitochondrion]. guanosine facilated transport in mitochondria, encoded by LOC100754792.
- gtp c10h12n5o14p3 [cytosol] ⇌ gtp c10h12n5o14p3 [mitochondrion]. GTP diffusion in mitochondrion, encoded by Slc25a36.
- hydrosulfide [cytosol] → hydrosulfide [mitochondrion]. Hydrogen sulfide diffusion between the cytosol and mitochondria, no gene assigned.
- (25r)-3alpha,7alpha,12alpha-trihydroxy-5beta-cholestan-26-oyl coenzyme a [cytosol] ⇌ (25r)-3alpha,7alpha,12alpha-trihydroxy-5beta-cholestan-26-oyl coenzyme a [mitochondrion]. 7Alpha-Hydroxycholest-4-En-3-One 12Alpha-Hydroxylase, encoded by LOC100770995.
- cholate c [mitochondrion] → cholate c [cytosol]. Cholate Coenzyme A Ligase, encoded by Slc27a5 or Slc27a2.
- 3alpha,7alpha-dihydroxy-5beta-cholestanate [cytosol] ⇌ 3alpha,7alpha-dihydroxy-5beta-cholestanate [mitochondrion]. Propanoyl Coenzyme A C-Acyltransferase, encoded by LOC100754813 or Hadhb or Myo5b or Acaa2.
- protoporphyrin [cytosol] ⇌ protoporphyrin [mitochondrion]. HMR 4756, encoded by Abcb6.
- iron (fe2+) [cytosol] → iron (fe2+) [mitochondrion]. HMR_5420, encoded by Slc25a37 or Slc25a28.
- H+ [cytosol] + succinyl coenzyme a [cytosol] ⇌ H+ [mitochondrion] + succinyl-coa [mitochondrion]. HMR 7757, encoded by Dbi.
- H+ [cytosol] + choloyl-coa(4-) [cytosol] ⇌ H+ [mitochondrion] + choloyl-coa(4-) [mitochondrion]. HMR 7758, encoded by Dbi.
- H+ [cytosol] + trans-delta-2-heptadecanoic acid [mitochondrion] → H+ [mitochondrion] + trans-delta-2-heptadecanoic acid [cytosol]. Transport of Trans-Delta-2-Heptadecanoic Acid, Mitochondrial, encoded by Ucp1.
- H+ [mitochondrial intermembrane space] → H+ [mitochondrion]. Uncoupling protein, encoded by Slc25a14 or Ucp3 or Ucp3 or LOC100758980 or Slc25a14 or Ucp1 or Slc25a27.
- H+ [cytosol] + (s)-lactate [cytosol] ⇌ H+ [mitochondrion] + (s)-lactate [mitochondrion]. L-lactate transport, mitochondrial, encoded by Slc16a1.
- atp c10h12n5o13p3 [cytosol] + h2o [cytosol] + phosphatidylcholine [mitochondrion] → H+ [cytosol] + phosphate [cytosol] + adp c10h12n5o10p2 [cytosol] + phosphatidylcholine [cytosol]. phosphatidylcholine flippase, encoded by (Atp8a1 or Atp8a2 or Atp8b1 or Atp8b2 or Atp8b3 or Atp8b4 or Atp9b or Atp10a or Atp10b or Atp11a or Atp11b or Atp11c) and (Tmem30a or Tmem30b).
- atp c10h12n5o13p3 [cytosol] + h2o [cytosol] + protoheme c34h30fen4o4 [mitochondrion] → H+ [cytosol] + phosphate [cytosol] + adp c10h12n5o10p2 [cytosol] + protoheme c34h30fen4o4 [cytosol]. Heme transport to cytosol via ABC system, encoded by Abcb7.
- H+ [mitochondrion] + phenylpyruvate [mitochondrion] ⇌ H+ [cytosol] + phenylpyruvate [cytosol]. Transport of Phenylpyruvate via Proton Symport, Mitochondrial, encoded by Mpc1 or Mpc2.
- H+ [cytosol] + phosphate [cytosol] ⇌ H+ [mitochondrion] + phosphate [mitochondrion]. phosphate transporter, mitochondrial, encoded by Slc25a3.
- 9-octadecenoyl-coa; cis-9-octadecenoyl-coa [cytosol] ⇌ 9-octadecenoyl-coa; cis-9-octadecenoyl-coa [mitochondrion]. Postulated transport reaction, no gene assigned.
- atp c10h12n5o13p3 [cytosol] + h2o [cytosol] + phosphatidylserine [cytosol] → H+ [cytosol] + phosphate [cytosol] + adp c10h12n5o10p2 [cytosol] + phosphatidylserine [mitochondrion]. phosphatidylserine flippase, encoded by Atp8a2 or Atp10a or Atp8a1.
- H+ [cytosol] + pyruvate [cytosol] ⇌ pyruvate [mitochondrion] + H+ [mitochondrion]. pyruvate mitochondrial transport via proton symport, encoded by Slc16a1.
- pyruvate [cytosol] ⇌ pyruvate [mitochondrion]. pyruvate transport, mitochondrial, encoded by Mpc1 and Mpc2.
- octadecenoate (n-c18:1); cis-9-octadecenoate [mitochondrion] ⇌ octadecenoate (n-c18:1) [extracellular space]. SameRxns016, no gene assigned.
- behenate, docosanoate [mitochondrion] ⇌ behenate, docosanoate [extracellular space]. SameRxns017, no gene assigned.
- hexacosanoyl-coa (n-c26:0coa) [mitochondrion] ⇌ hexacosanoyl coa n c260coa c47h82n7o17p3s [cytosol]. SameRxns023, no gene assigned.
- lignocerate; tetracosanoic acid [mitochondrion] ⇌ lignoceric acid [cytosol]. SameRxns024, no gene assigned.
- nervonyl coa; (z)-tetracos-15-enoyl coa [mitochondrion] ⇌ nervonyl coenzyme a [cytosol]. SameRxns026, no gene assigned.
- tetracosapentaenoyl coenzyme a, n-3 [mitochondrion] ⇌ tetracosapentaenoyl coenzyme a, n-3 [cytosol]. SameRxns029, no gene assigned.
- octadecanoate (n-c18:0) [mitochondrion] ⇌ octadecanoate (n-c18:0) [extracellular space]. SameRxns032, no gene assigned.
- arachidate [mitochondrion] ⇌ arachidic acid [extracellular space]. SameRxns033, no gene assigned.
- 5,6,7,8-tetrahydrofolate [cytosol] ⇌ 5,6,7,8-tetrahydrofolate [mitochondrion]. 5,6,7,8-Tetrahydrofolate transport, diffusion, mitochondrial, no gene assigned.
- thymidine c10h14n2o5 [cytosol] ⇌ thymidine c10h14n2o5 [mitochondrion]. thymd transport, encoded by LOC100754792.
- ubiquinone-10 [cytosol] ⇌ ubiquinone-10 [mitochondrion]. transport of ubiquinone into mitochondria, no gene assigned.
- reduced glutathione [cytosol] + phosphate [mitochondrion] ⇌ phosphate [cytosol] + reduced glutathione [mitochondrion]. Mitochondrial Carrier (MC) TCDB:2.A.29.2.7, encoded by Slc25a10.
- 3-phospho-d-glycerate [mitochondrion] → 3-phospho-d-glycerate [cytosol]. Postulated transport reaction, no gene assigned.
- folate [cytosol] → folate [mitochondrion]. Folate facilitated diffusion, mitochondrial, encoded by Slc25a32.
- pantetheine [mitochondrion] ⇌ pantetheine [cytosol]. Facilitated diffusion, no gene assigned.
- l-tyrosine [cytosol] → l-tyrosine [mitochondrion]. Tyrosine Vesicular transport, no gene assigned.
- l-serine [cytosol] ⇌ l-serine [mitochondrion]. Transport reaction, no gene assigned.
- l-cysteine [cytosol] → l-cysteine [mitochondrion]. Transport reaction, no gene assigned.
- H+ [cytosol] + l-phenylalanine [cytosol] → H+ [mitochondrion] + l-phenylalanine [mitochondrion]. Transport reaction, no gene assigned.
- trans-vaccenate [peroxisome] ⇌ trans-vaccenate [mitochondrion]. Transport of trans-vaccenate, mitochondrial, no gene assigned.
- cervonic acid, c22:6 n-3 [peroxisome] ⇌ cervonic acid, c22:6 n-3 [mitochondrion]. Transport of cervonic acid, mitochondrial, no gene assigned.
- c8:1fatty acyl-carnitine, derived from c18:4 [peroxisome] ⇌ c8:1fatty acyl-carnitine, derived from c18:4 [mitochondrion]. Transport of c8:1fatty acyl-carnitine, mitochondrial, no gene assigned.
- (s)-lactaldehyde [cytosol] ⇌ (s)-lactaldehyde [mitochondrion]. HMR 8505, no gene assigned.
- (r)-s-lactoylglutathionate(1-) [cytosol] ⇌ (r)-s-lactoylglutathionate(1-) [mitochondrion]. HMR 8510, no gene assigned.
- phosphatidyl glycerol phosphate [mitochondrion] ⇌ phosphatidyl glycerol phosphate [cytosol]. Transport of Phosphatidyl Glycerol Phosphate, Mitochondrial, no gene assigned.
- phosphatidylglycerol(1-) [mitochondrion] ⇌ phosphatidylglycerol(1-) [cytosol]. Transport of Phosphatidylglycerol, Endoplasmatic Reticulum, no gene assigned.
- cardiolipin [cytosol] ⇌ cardiolipin [mitochondrion]. HMR 0587, no gene assigned.
- l-aspartate(1-) [cytosol] + 3-sulfino-l-alanine [mitochondrion] ⇌ l-aspartate(1-) [mitochondrion] + 3-sulfino-l-alanine [cytosol]. cysteinesulfinate-aspartate mitochondrial shuttle, encoded by Slc25a13 or Slc25a12.
- H+ [cytosol] + l-aspartate(1-) [mitochondrion] + l-glutamate(1-) [cytosol] ⇌ l-aspartate(1-) [cytosol] + H+ [mitochondrion] + l-glutamate(1-) [mitochondrion]. aspartate-glutamate mitochondrial shuttle, encoded by Slc25a12 or Slc25a13.
- H+ [cytosol] + l-glutamate(1-) [cytosol] ⇌ H+ [mitochondrion] + l-glutamate(1-) [mitochondrion]. L-glutamate reversible transport via proton symport, mitochondrial, encoded by Slc25a18 or Slc25a22.
- l-glutamate(1-) [mitochondrion] + l-proline [cytosol] ⇌ l-glutamate(1-) [cytosol] + l-proline [mitochondrion]. Facilitated diffusion, no gene assigned.
- H+ [cytosol] + l-glutamate(1-) [cytosol] + 3-sulfino-l-alanine [mitochondrion] → H+ [mitochondrion] + l-glutamate(1-) [mitochondrion] + 3-sulfino-l-alanine [cytosol]. HMR 3864, encoded by Slc25a13 or Slc25a12.
- H+ [cytosol] + calciol; (+)-vitamin d3 [cytosol] ⇌ H+ [mitochondrion] + calciol; (+)-vitamin d3 [mitochondrion]. HMR_2116, encoded by Fosl1.
- calciol; (+)-vitamin d3 [mitochondrion] ⇌ calciol; (+)-vitamin d3 [cytosol]. Vitamin D3 transport from mitochondria, encoded by Fosl1.
- H+ [cytosol] + 2-oxobutanoate [cytosol] → H+ [mitochondrion] + 2-oxobutanoate [mitochondrion]. TCDB:2.A.1.13.5 TCDB:2.A.1.13.1, encoded by Slc16a7 or Slc16a1.
- H+ [cytosol] + 2-oxobutanoate [mitochondrion] → H+ [mitochondrion] + 2-oxobutanoate [cytosol]. TCDB:2.A.1.13.5 TCDB:2.A.1.13.1, encoded by Slc16a7 or Slc16a1.